# Propanoate metabolism - Klebsiella sp. M5al
KEGG pathway klm00640
Organism: Klebsiella sp. M5al (Prokaryotes > Bacteria > Enterobacteria > Klebsiella)
Projected from a reference pathway through KEGG orthologs, so not all of it need apply to this organism.
Only part of this genome's gene assignments is listed here.
Class: Metabolism > Carbohydrate metabolism

## Reactions
  Propenoyl-CoA <=> 3-Hydroxypropionyl-CoA. 3-Hydroxypropionyl-CoA <=> Propenoyl-CoA + H2O (R03045, EC 4.2.1.17). Catalysed by enoyl-CoA hydratase: BWI76_13115; 3-hydroxyacyl-CoA dehydrogenase / enoyl-CoA hydratase / 3-hydroxybutyryl-CoA epimerase: BWI76_20455; 3-hydroxyacyl-CoA dehydrogenase / enoyl-CoA hydratase / 3-hydroxybutyryl-CoA epimerase / enoyl-CoA isomerase: BWI76_01365.
  3-Oxopropanoate => Acetyl-CoA. 3-Oxopropanoate + CoA + NAD+ <=> Acetyl-CoA + CO2 + NADH + H+ (R00705, EC 1.2.1.18, 1.2.1.27). Catalysed by malonate-semialdehyde dehydrogenase (acetylating) / methylmalonate-semialdehyde dehydrogenase: BWI76_02840, BWI76_03070.
  3-Oxopropanoate => Acetyl-CoA. 3-Oxopropanoate + CoA + NADP+ <=> Acetyl-CoA + CO2 + NADPH + H+ (R00706, EC 1.2.1.18). Catalysed by malonate-semialdehyde dehydrogenase (acetylating) / methylmalonate-semialdehyde dehydrogenase: BWI76_02840, BWI76_03070.
  (R)-Methylmalonyl-CoA <=> Succinyl-CoA (R00833, EC 5.4.99.2). Catalysed by methylmalonyl-CoA mutase: BWI76_23935.
  (Z)-But-2-ene-1,2,3-tricarboxylate <=> (2S,3R)-3-Hydroxybutane-1,2,3-tricarboxylate. (2S,3R)-3-Hydroxybutane-1,2,3-tricarboxylate <=> (Z)-But-2-ene-1,2,3-tricarboxylate + H2O (R04425, EC 4.2.1.99). Catalysed by aconitate hydratase 2 / 2-methylisocitrate dehydratase: BWI76_04910.
  (2S,3R)-3-Hydroxybutane-1,2,3-tricarboxylate <=> Succinate. (2S,3R)-3-Hydroxybutane-1,2,3-tricarboxylate <=> Pyruvate + Succinate (R00409, EC 4.1.3.30). Catalysed by isocitrate/methylisocitrate lyase: BWI76_01665.
  Propanoyl-CoA <=> Propionyladenylate. Propionyladenylate + CoA <=> AMP + Propanoyl-CoA (R00926, EC 6.2.1.1). Catalysed by acetyl-CoA synthetase: BWI76_02095.
  Propionyladenylate <=> Propanoate. ATP + Propanoate <=> Diphosphate + Propionyladenylate (R01354, EC 6.2.1.1). Catalysed by acetyl-CoA synthetase: BWI76_02095.
  Propanoyl phosphate <=> Propanoyl-CoA. Propanoyl-CoA + Orthophosphate <=> Propanoyl phosphate + CoA (R00921, EC 2.3.1.222, 2.3.1.8). Catalysed by phosphate acetyltransferase: BWI76_20240; phosphate propanoyltransferase: BWI76_23150; putative phosphotransacetylase: BWI76_03560.
  Propanoyl-CoA => Succinyl-CoA. Propanoyl-CoA + Succinate <=> Succinyl-CoA + Propanoate (R11773, EC 2.8.3.27). Catalysed by propionyl-CoA:succinyl-CoA transferase: BWI76_23950.
  2-Oxobutanoate <=> Propanoyl-CoA. 2-Oxobutanoate + CoA <=> Propanoyl-CoA + Formate (R06987, EC 2.3.1.54). Catalysed by formate C-acetyltransferase: BWI76_09735.
  Enzyme N6-(dihydrolipoyl)lysine => Enzyme N6-(lipoyl)lysine. Enzyme N6-(dihydrolipoyl)lysine + NAD+ <=> Enzyme N6-(lipoyl)lysine + NADH + H+ (R07618, EC 1.8.1.4). Catalysed by dihydrolipoyl dehydrogenase: BWI76_04890, BWI76_14145.
  Propanoate <=> Propanoyl-CoA. Acetyl-CoA + Propanoate <=> Acetate + Propanoyl-CoA (R00928, EC 2.8.3.1). Catalysed by propionate CoA-transferase: BWI76_23700.
  Propanoate <=> Propanoyl phosphate. ATP + Propanoate <=> ADP + Propanoyl phosphate (R01353, EC 2.7.2.1, 2.7.2.15). Catalysed by acetate kinase: BWI76_20235; propionate kinase: BWI76_23200.
  beta-Alanine <=> 3-Oxopropanoate. beta-Alanine + 2-Oxoglutarate <=> 3-Oxopropanoate + L-Glutamate (R00908, EC 2.6.1.19). Catalysed by 4-aminobutyrate aminotransferase: BWI76_26375.
  Acetyl-CoA => Malonyl-CoA. ATP + Acetyl-CoA + HCO3- <=> ADP + Orthophosphate + Malonyl-CoA (R00742, EC 6.4.1.2). Catalysed by acetyl-CoA carboxylase, biotin carboxylase subunit: BWI76_25540; acetyl-CoA carboxylase carboxyl transferase subunit alpha: BWI76_05295; acetyl-CoA carboxylase carboxyl transferase subunit beta: BWI76_20370.
  (S)-Methylmalonate semialdehyde => Propanoyl-CoA. (S)-Methylmalonate semialdehyde + CoA + NAD+ <=> Propanoyl-CoA + CO2 + NADH + H+ (R00935, EC 1.2.1.27). Catalysed by malonate-semialdehyde dehydrogenase (acetylating) / methylmalonate-semialdehyde dehydrogenase: BWI76_02840, BWI76_03070.
  Succinate <=> Succinyl-CoA. ATP + Succinate + CoA <=> ADP + Orthophosphate + Succinyl-CoA (R00405, EC 6.2.1.5). Catalysed by succinyl-CoA synthetase alpha subunit: BWI76_08430; succinyl-CoA synthetase beta subunit: BWI76_08425.
  2-Hydroxybutanoic acid <=> 2-Oxobutanoate. 2-Hydroxybutanoic acid + NAD+ <=> 2-Oxobutanoate + NADH + H+ (R01000, EC 1.1.1.27). Catalysed by L-lactate dehydrogenase: BWI76_15220.
  Glycerone phosphate => Methylglyoxal. Glycerone phosphate <=> Methylglyoxal + Orthophosphate (R01016, EC 4.2.3.3). Catalysed by methylglyoxal synthase: BWI76_10000.
  Hydroxyacetone => Propane-1,2-diol. Propane-1,2-diol + NAD+ <=> Hydroxyacetone + NADH + H+ (R10717, EC 1.1.1.6). Catalysed by glycerol dehydrogenase: gldA (BWI76_00815), gldA (BWI76_24585).
  Propane-1,2-diol <=> (S)-Lactaldehyde. Propane-1,2-diol + NAD+ <=> (S)-Lactaldehyde + NADH + H+ (R02257, EC 1.1.1.77). Catalysed by lactaldehyde reductase: BWI76_22480.
  (S)-Lactaldehyde <=> Methylglyoxal. (S)-Lactaldehyde + NAD+ <=> Methylglyoxal + NADH + H+ (R10715, EC 1.1.1.6). Catalysed by glycerol dehydrogenase: gldA.
  Propane-1,2-diol => Propanal. Propane-1,2-diol <=> Propanal + H2O (R02376, EC 4.2.1.28). Catalysed by propanediol dehydratase large subunit: pduC (BWI76_23115); propanediol dehydratase medium subunit: pduD (BWI76_23120); propanediol dehydratase small subunit: pduE (BWI76_23125).
  Propanal => Propanoyl-CoA. Propanal + NAD+ + CoA <=> Propanoyl-CoA + NADH + H+ (R09097, EC 1.2.1.87). Catalysed by propionaldehyde dehydrogenase: BWI76_23170.
  (S)-Lactate <=> Lactoyl-CoA. Lactoyl-CoA + Propanoate <=> (S)-Lactate + Propanoyl-CoA (R01449, EC 2.8.3.1). Catalysed by propionate CoA-transferase: BWI76_23700.
